One subsystem of Recon4_BRCA (SysBioChalmers/EnzymeConstrained_humanModels), a genome-scale metabolic model of Homo sapiens: 147 reactions and 198 genes.

1. Gamma-Glutamyltransferase, EC 2.3.2.2
   leukotriene C4 -> 5-L-gamma-glutamyl + LTD4  (extracellular)
   Genes: GGT5 or GGT1 or GGT7 or GGT6

2. Membrane Dipeptidase, EC 3.4.13.19
   H2O + LTD4 -> glycine + leukotriene E4  (extracellular)
   Genes: DPEP1 or DPEP3 or DPEP2

3. HMR_1088, EC 2.3.1.-
   CoA + N-acetyl-LTE4 <-> acetyl-CoA + leukotriene E4  (cytosol)
   Genes: ZDHHC6 or HHAT or LPCAT2 or NAT14 or SH3GLB1 or ZDHHC8 or PNPLA3 or NAA10 or PORCN or ZDHHC15 or PLA2G15 or ZDHHC2 or YKT6 or NAT9 or NAA40 or LPCAT3 or NAA50 or NAA60 or LPGAT1 or MBOAT7 or PLAAT2 or NAT10 or ZDHHC4 or ESCO1 or MBOAT2 or NAT8 or LIPT1 or LPCAT1 or ZDHHC7 or ZDHHC5 or ZDHHC1 or ZDHHC12 or ZDHHC3 or ZDHHC19 or NAT16 or ZDHHC16 or ESCO2 or MBOAT1 or LCLAT1 or NAA20 or ZDHHC24 or ZDHHC14 or ZDHHC21 or LPCAT4 or ZDHHC13 or ZDHHC22 or MBOAT4 or ZDHHC20 or DGAT2L6 or ZDHHC23 or ZDHHC17 or ZDHHC9 or ZDHHC11 or GLYATL3 or ZDHHC18 or ZDHHC11B or NAA80

4. HMR_1091, EC 2.3.1.-
   CoA + N-acetyl-LTE4 <-> acetyl-CoA + leukotriene E4  (nucleus)
   Genes: ZDHHC6 or HHAT or LPCAT2 or NAT14 or SH3GLB1 or ZDHHC8 or PNPLA3 or NAA10 or PORCN or ZDHHC15 or PLA2G15 or ZDHHC2 or YKT6 or NAT9 or NAA40 or LPCAT3 or NAA50 or NAA60 or LPGAT1 or MBOAT7 or PLAAT2 or NAT10 or ZDHHC4 or ESCO1 or MBOAT2 or NAT8 or LIPT1 or LPCAT1 or ZDHHC7 or ZDHHC5 or ZDHHC1 or ZDHHC12 or ZDHHC3 or ZDHHC19 or NAT16 or ZDHHC16 or ESCO2 or MBOAT1 or LCLAT1 or NAA20 or ZDHHC24 or ZDHHC14 or ZDHHC21 or LPCAT4 or ZDHHC13 or ZDHHC22 or MBOAT4 or ZDHHC20 or DGAT2L6 or ZDHHC23 or ZDHHC17 or ZDHHC9 or ZDHHC11 or GLYATL3 or ZDHHC18 or ZDHHC11B or NAA80

5. HMR_1093, EC 1.13.11.31, 1.13.11.34
   5,6-epoxytetraene + H2O + NADP+ <-> H+ + leukotriene A4 + NADPH + O2  (cytosol)
   Genes: ALOX5 or ALOX12

6. HMR_1080, EC 3.3.2.6, 3.4.11.6
   H2O + leukotriene A4 -> leukotriene B4  (cytosol)
   Genes: LTA4H or RNPEP

7. HMR_1100, EC 1.1.1.184
   leukotriene B4 + NAD+ -> 12-keto-LTB4 + H+ + NADH  (cytosol)
   Genes: DHRS4 or CBR1 or CBR3

8. HMR_1107, EC 1.14.13.30
   12-keto-LTB4 + H+ + NADPH + O2 -> 12-oxo-20-hydroxy-LTB4 + H2O + NADP+  (cytosol)
   Genes: CYP4F11 or CYP4F22 or CYP4F2 or CYP4F8 or CYP4F3

9. HMR_1109, EC 1.14.13.30
   12-oxo-20-hydroxy-LTB4 + H+ + NADPH + O2 -> 12-oxo-20-dihydroxy-LTB4 + H2O + NADP+  (cytosol)
   Genes: CYP4F11 or CYP4F22 or CYP4F2 or CYP4F8 or CYP4F3

10. HMR_1111, EC 1.14.13.30
   12-oxo-20-dihydroxy-LTB4 + H+ + NADPH + O2 -> 12-oxo-20-trihydroxy-LTB4 + H2O + NADP+  (cytosol)
   Genes: CYP4F11 or CYP4F22 or CYP4F2 or CYP4F8 or CYP4F3

11. HMR_1119, EC 2.5.1.18
   12-keto-LTB4 + GSH <-> 12-oxo-c-LTB3  (cytosol)
   Genes: MGST1 or GSTO2 or GSTP1 or MGST2 or GSTT2 or GSTZ1 or GSTT2B or GSTM1 or GSTM5 or GSTM3 or MGST3 or PTGES or GSTO1 or HPGDS or GSTM4 or GSTA4 or GSTA3 or GSTA5 or GSTK1 or GSTM2 or GSTA1 or GSTA2

12. HMR_1123, EC 1.1.1.184
   10,11-dihydro-12R-hydroxy-LTC4 + NADP+ <-> 12-oxo-c-LTB3 + H+ + NADPH  (cytosol)
   Genes: DHRS4 or CBR1 or CBR3

13. HMR_1228, EC 1.3.1.-
   12-keto-LTB4 + H+ + NADH -> 10,11-dihydro-12-oxo-LTB4 + NAD+  (cytosol)
   Genes: PTGR1 or HSD17B12 or TECRL

14. HMR_1231, EC 1.1.1.184
   10,11-dihydro-12-oxo-LTB4 + H+ + NADPH -> 10,11-dihydro-LTB4 + NADP+  (cytosol)
   Genes: DHRS4 or CBR1 or CBR3

15. HMR_1234, EC 1.14.13.30
   10,11-dihydro-LTB4 + H+ + NADPH + O2 -> 20-OH-10,11-dihydro-LTB4 + H2O + NADP+  (cytosol)
   Genes: CYP4F11 or CYP4F22 or CYP4F2 or CYP4F8 or CYP4F3

16. HMR_1236, EC 1.14.13.30
   20-OH-10,11-dihydro-LTB4 + H+ + NADPH + O2 -> 10,11-dihydro-20-dihydroxy-LTB4 + H2O + NADP+  (cytosol)
   Genes: CYP4F11 or CYP4F22 or CYP4F2 or CYP4F8 or CYP4F3

17. HMR_1238, EC 1.14.13.30
   10,11-dihydro-20-dihydroxy-LTB4 + H+ + NADPH + O2 -> 10,11-dihydro-20-trihydroxy-LTB4 + H2O + NADP+  (cytosol)
   Genes: CYP4F11 or CYP4F22 or CYP4F2 or CYP4F8 or CYP4F3

18. HMR_1241
   10,11-dihydro-20-trihydroxy-LTB4 <-> 20-COOH-10,11-dihydro-LTB4 + H2O  (cytosol)

19. HMR_1244, EC 1.1.1.184
   20-COOH-10,11-dihydro-LTB4 + NADP+ -> 20-COOH-LTB4 + H+ + NADPH  (cytosol)
   Genes: DHRS4 or CBR1 or CBR3

20. HMR_1132, EC 1.2.1.3
   20-COOH-LTB4 + H+ + NADH <-> 20-oxo-LTB4 + H2O + NAD+  (cytosol)
   Genes: ALDH3A2 or ALDH2 or ALDH1B1 or ALDH9A1 or ALDH7A1

21. Alcohol Dehydrogenase, EC 1.1.1.1
   20-OH-LTB4 + NAD+ <-> 20-oxo-LTB4 + H+ + NADH  (cytosol)
   Genes: ADHFE1 or ADH6 or ADH1A or ADH7 or ADH1B or ADH5 or ADH4 or ADH1C

22. HMR_1248, EC 6.2.1.3
   20-COOH-LTB4 + ATP + CoA <-> 20-CoA-20-oxo-LTB4 + AMP + PPi  (cytosol)
   Genes: ACSL4 or ACSBG1 or ACSL3 or ACSBG2 or SLC27A2 or ACSL1 or ACSL6 or ACSL5

23. HMR_1263, EC 6.2.1.3
   10,11-dihydro-LTB4-CoA + AMP + PPi <-> 10,11-dihydro-LTB4 + ATP + CoA  (cytosol)
   Genes: ACSL4 or ACSBG1 or ACSL3 or ACSBG2 or SLC27A2 or ACSL1 or ACSL6 or ACSL5

24. Carbonyl Reductase (NADPH), EC 1.1.1.184
   10,11-dihydro-12-epi-LTB4 + NADP+ <-> 10,11-dihydro-12-oxo-LTB4 + H+ + NADPH  (cytosol)
   Genes: DHRS4 or CBR1 or CBR3

25. Leukotriene-B4 20-Monooxygenase, EC 1.14.13.30
   H+ + leukotriene B4 + NADPH + O2 -> 20-OH-LTB4 + H2O + NADP+  (cytosol)
   Genes: CYP4F11 or CYP4F22 or CYP4F2 or CYP4F8 or CYP4F3

26. HMR_1137, EC 1.14.13.30
   20-OH-LTB4 + H+ + NADPH + O2 -> 20-dihydroxy-LTB4 + H2O + NADP+  (cytosol)
   Genes: CYP4F11 or CYP4F22 or CYP4F2 or CYP4F8 or CYP4F3

27. HMR_1139, EC 1.14.13.30
   20-dihydroxy-LTB4 + H+ + NADPH + O2 -> 20-trihydroxy-LTB4 + H2O + NADP+  (cytosol)
   Genes: CYP4F11 or CYP4F22 or CYP4F2 or CYP4F8 or CYP4F3

28. Leukotriene-C4 Synthase, EC 4.4.1.20
   GSH + leukotriene A4 -> leukotriene C4  (cytosol)
   Genes: LTC4S

29. HMR_4796, EC 2.3.2.2
   H2O + leukotriene C4 -> glutamate + LTD4  (cytosol)
   Genes: GGT5 or GGT1 or GGTLC2 or GGT7 or ENSG00000133475 or GGT6

30. HMR_1096, EC 1.13.11.31, 1.13.11.34
   H+ + leukotriene A4 + NADPH + O2 -> 5,6-epoxytetraene + H2O + NADP+  (nucleus)
   Genes: ALOX5 or ALOX12

31. HMR_1098, EC 1.1.1.-
   13,14-dihydro-15-oxo-lipoxin A4 + NADP+ <-> 15-oxo-lipoxin A4 + H+ + NADPH  (cytosol)
   Genes: HSD17B14 or HSD3B7 or DHRS2 or HTATIP2 or RDH10 or MDH1B or RDH12 or CBR4 or CTBP1 or RDH13 or BDH2 or HSD11B1L or SDR9C7 or SDR16C5 or HSD11B2 or SDR42E2 or SDR42E1 or WWOX or AKR1C1 or ADH5 or AKR1B10 or HSD17B11 or AKR1C4 or HSD17B8 or AKR1B15 or RDH14

32. HMR_1097, EC 1.1.1.141
   15-oxo-lipoxin A4 + H+ + NADH <-> lipoxin A4 + NAD+  (cytosol)
   Genes: HPGD

33. HMR_1099, EC 1.1.1.141
   13,14-dihydro-15-oxo-lipoxin A4 + H+ + NADPH <-> 13,14-dihydro-lipoxin A4 + NADP+  (cytosol)
   Genes: HPGD

34. HMR_1101, EC 1.1.1.184
   leukotriene B4 + NAD+ -> 12-keto-LTB4 + H+ + NADH  (mitochondria)
   Genes: DHRS4 or CBR1 or CBR3

35. HMR_1120, EC 2.5.1.18
   12-keto-LTB4 + GSH <-> 12-oxo-c-LTB3  (mitochondria)
   Genes: MGST1 or GSTO2 or GSTP1 or MGST2 or GSTT2 or GSTZ1 or GSTT2B or GSTM1 or GSTM5 or GSTM3 or MGST3 or PTGES or GSTO1 or HPGDS or GSTM4 or GSTA4 or GSTA3 or GSTA5 or GSTK1 or GSTM2 or GSTA1 or GSTA2

36. HMR_1124, EC 1.1.1.184
   10,11-dihydro-12R-hydroxy-LTC4 + NADP+ <-> 12-oxo-c-LTB3 + H+ + NADPH  (mitochondria)
   Genes: DHRS4 or CBR1 or CBR3

37. HMR_1229, EC 1.3.1.-
   12-keto-LTB4 + H+ + NADH -> 10,11-dihydro-12-oxo-LTB4 + NAD+  (mitochondria)
   Genes: PTGR1 or HSD17B12 or TECRL

38. HMR_1232, EC 1.1.1.184
   10,11-dihydro-12-oxo-LTB4 + H+ + NADPH -> 10,11-dihydro-LTB4 + NADP+  (mitochondria)
   Genes: DHRS4 or CBR1 or CBR3

39. HMR_1264, EC 6.2.1.3
   10,11-dihydro-LTB4-CoA + AMP + PPi <-> 10,11-dihydro-LTB4 + ATP + CoA  (mitochondria)
   Genes: ACSL4 or ACSBG1 or ACSL3 or ACSBG2 or SLC27A2 or ACSL1 or ACSL6 or ACSL5

40. HMR_1281, EC 1.1.1.184
   10,11-dihydro-12-epi-LTB4 + NADP+ <-> 10,11-dihydro-12-oxo-LTB4 + H+ + NADPH  (mitochondria)
   Genes: DHRS4 or CBR1 or CBR3

41. Carbonyl Reductase (NADPH), EC 1.1.1.184
   leukotriene B4 + NADP+ -> 12-keto-LTB4 + H+ + NADPH  (mitochondria)
   Genes: DHRS4 or CBR1 or CBR3

42. HMR_1103, EC 1.1.1.184
   leukotriene B4 + NAD+ -> 12-keto-LTB4 + H+ + NADH  (endoplasmic reticulum)
   Genes: DHRS4 or CBR1 or CBR3

43. HMR_1108, EC 1.14.13.30
   12-keto-LTB4 + H+ + NADPH + O2 -> 12-oxo-20-hydroxy-LTB4 + H2O + NADP+  (endoplasmic reticulum)
   Genes: CYP4F11 or CYP4F22 or CYP4F2 or CYP4F8 or CYP4F3

44. HMR_1110, EC 1.14.13.30
   12-oxo-20-hydroxy-LTB4 + H+ + NADPH + O2 -> 12-oxo-20-dihydroxy-LTB4 + H2O + NADP+  (endoplasmic reticulum)
   Genes: CYP4F11 or CYP4F22 or CYP4F2 or CYP4F8 or CYP4F3

45. HMR_1112, EC 1.14.13.30
   12-oxo-20-dihydroxy-LTB4 + H+ + NADPH + O2 -> 12-oxo-20-trihydroxy-LTB4 + H2O + NADP+  (endoplasmic reticulum)
   Genes: CYP4F11 or CYP4F22 or CYP4F2 or CYP4F8 or CYP4F3

46. HMR_1121, EC 2.5.1.18
   12-keto-LTB4 + GSH <-> 12-oxo-c-LTB3  (endoplasmic reticulum)
   Genes: MGST1 or GSTO2 or GSTP1 or MGST2 or GSTT2 or GSTZ1 or GSTT2B or GSTM1 or GSTM5 or GSTM3 or MGST3 or PTGES or GSTO1 or HPGDS or GSTM4 or GSTA4 or GSTA3 or GSTA5 or GSTK1 or GSTM2 or GSTA1 or GSTA2

47. HMR_1105, EC 1.1.1.184
   leukotriene B4 + NADP+ -> 12-keto-LTB4 + H+ + NADPH  (peroxisome)
   Genes: DHRS4 or CBR1 or CBR3

48. HMR_1122, EC 2.5.1.18
   12-keto-LTB4 + GSH <-> 12-oxo-c-LTB3  (peroxisome)
   Genes: MGST1 or GSTO2 or GSTP1 or MGST2 or GSTT2 or GSTZ1 or GSTT2B or GSTM1 or GSTM5 or GSTM3 or MGST3 or PTGES or GSTO1 or HPGDS or GSTM4 or GSTA4 or GSTA3 or GSTA5 or GSTK1 or GSTM2 or GSTA1 or GSTA2

49. HMR_1125, EC 1.1.1.184
   10,11-dihydro-12R-hydroxy-LTC4 + NADP+ <-> 12-oxo-c-LTB3 + H+ + NADPH  (peroxisome)
   Genes: DHRS4 or CBR1 or CBR3

50. HMR_1230, EC 1.3.1.-
   12-keto-LTB4 + H+ + NADH -> 10,11-dihydro-12-oxo-LTB4 + NAD+  (peroxisome)
   Genes: PTGR1 or HSD17B12 or TECRL

51. HMR_1233, EC 1.1.1.184
   10,11-dihydro-12-oxo-LTB4 + H+ + NADPH -> 10,11-dihydro-LTB4 + NADP+  (peroxisome)
   Genes: DHRS4 or CBR1 or CBR3

52. HMR_1266, EC 6.2.1.3
   10,11-dihydro-LTB4-CoA + AMP + PPi <-> 10,11-dihydro-LTB4 + ATP + CoA  (peroxisome)
   Genes: ACSL4 or ACSBG1 or ACSL3 or ACSBG2 or SLC27A2 or ACSL1 or ACSL6 or ACSL5

53. HMR_1282, EC 1.1.1.184
   10,11-dihydro-12-epi-LTB4 + NADP+ <-> 10,11-dihydro-12-oxo-LTB4 + H+ + NADPH  (peroxisome)
   Genes: DHRS4 or CBR1 or CBR3

54. HMR_1106, EC 1.1.1.184
   leukotriene B4 + NAD+ -> 12-keto-LTB4 + H+ + NADH  (peroxisome)
   Genes: DHRS4 or CBR1 or CBR3

55. HMR_1116, EC 1.1.1.184
   12-oxo-10,11-dihydro-20-COOH-LTB4 + NADP+ <-> 12-oxo-20-carboxy-LTB4 + H+ + NADPH  (cytosol)
   Genes: DHRS4 or CBR1 or CBR3

56. HMR_1117, EC 1.1.1.184
   12-oxo-10,11-dihydro-20-COOH-LTB4 + NADP+ <-> 12-oxo-20-carboxy-LTB4 + H+ + NADPH  (endoplasmic reticulum)
   Genes: DHRS4 or CBR1 or CBR3

57. Leukotriene-B4 20-Monooxygenase, EC 1.14.13.30
   H+ + leukotriene B4 + NADPH + O2 -> 20-OH-LTB4 + H2O + NADP+  (mitochondria)
   Genes: CYP4F11 or CYP4F22 or CYP4F2 or CYP4F8 or CYP4F3

58. HMR_1130, EC 1.1.1.1
   20-OH-LTB4 + NAD+ <-> 20-oxo-LTB4 + H+ + NADH  (mitochondria)
   Genes: ADHFE1 or ADH6 or ADH1A or ADH7 or ADH1B or ADH5 or ADH4 or ADH1C

59. HMR_1133, EC 1.2.1.3
   20-COOH-LTB4 + H+ + NADH <-> 20-oxo-LTB4 + H2O + NAD+  (mitochondria)
   Genes: ALDH3A2 or ALDH2 or ALDH1B1 or ALDH9A1 or ALDH7A1

60. HMR_1128, EC 1.14.13.30
   H+ + leukotriene B4 + NADPH + O2 -> 20-OH-LTB4 + H2O + NADP+  (endoplasmic reticulum)
   Genes: CYP4F11 or CYP4F22 or CYP4F2 or CYP4F8 or CYP4F3

61. HMR_1131, EC 1.1.1.1
   20-OH-LTB4 + NAD+ <-> 20-oxo-LTB4 + H+ + NADH  (endoplasmic reticulum)
   Genes: ADHFE1 or ADH6 or ADH1A or ADH7 or ADH1B or ADH5 or ADH4 or ADH1C

62. HMR_1134, EC 1.2.1.3
   20-COOH-LTB4 + H+ + NADH <-> 20-oxo-LTB4 + H2O + NAD+  (endoplasmic reticulum)
   Genes: ALDH3A2 or ALDH2 or ALDH1B1 or ALDH9A1 or ALDH7A1

63. HMR_1138, EC 1.14.13.30
   20-OH-LTB4 + H+ + NADPH + O2 -> 20-dihydroxy-LTB4 + H2O + NADP+  (endoplasmic reticulum)
   Genes: CYP4F11 or CYP4F22 or CYP4F2 or CYP4F8 or CYP4F3

64. HMR_1140, EC 1.14.13.30
   20-dihydroxy-LTB4 + H+ + NADPH + O2 -> 20-trihydroxy-LTB4 + H2O + NADP+  (endoplasmic reticulum)
   Genes: CYP4F11 or CYP4F22 or CYP4F2 or CYP4F8 or CYP4F3

65. HMR_1146, EC 1.1.1.184
   5-oxo-6-trans-LTB4 + H+ + NADPH <-> 6-trans-LTB4 + NADP+  (cytosol)
   Genes: DHRS4 or CBR1 or CBR3

66. HMR_1147, EC 1.1.1.184
   5-oxo-6-trans-LTB4 + H+ + NADPH <-> 6-trans-LTB4 + NADP+  (mitochondria)
   Genes: DHRS4 or CBR1 or CBR3

67. HMR_1148, EC 1.1.1.184
   5-oxo-6-trans-LTB4 + H+ + NADPH <-> 6-trans-LTB4 + NADP+  (peroxisome)
   Genes: DHRS4 or CBR1 or CBR3

68. HMR_1149
   5-oxo-6-trans-LTB4 + H+ + NADPH <-> 6,7-dihydro-5-oxo-LTB4 + NADP+  (cytosol)
   Genes: CYP3A43 or CYP2D6 or CYP3A5 or CYP2C18 or CYP2E1 or CYP2J2 or CYP19A1 or CYP1B1 or CYP2C9 or CYP2C8 or CYP1A1 or CYP1A2 or CYP4B1 or CYP2U1 or CYP3A4 or CYP3A7 or CYP2S1 or CYP4F11 or CYP4Z1 or CYP4F12 or CYP4X1 or CYP4F8 or CYP2B6 or CYP2F1 or CYP2A13 or CYP2A7 or CYP2A6

69. HMR_1153, EC 1.14.14.1
   6,7-dihydro-5-oxo-LTB4 + H+ + NADPH <-> 6,7-dihydro-LTB4 + NADP+  (cytosol)
   Genes: CYP3A43 or CYP2D6 or CYP3A5 or CYP2C18 or CYP2E1 or CYP2J2 or CYP19A1 or CYP1B1 or CYP2C9 or CYP2C8 or CYP1A1 or CYP1A2 or CYP4B1 or CYP2U1 or CYP3A4 or CYP3A7 or CYP2S1 or CYP4F11 or CYP4Z1 or CYP4F12 or CYP4X1 or CYP4F8 or CYP2B6 or CYP2F1 or CYP2A13 or CYP2A7 or CYP2A6

70. HMR_1157, EC 6.2.1.3
   5-oxo-12(R)-hydroxy-eicosa-(8E,10E,14Z)-trienoyl-CoA + AMP + PPi <-> 6,7-dihydro-5-oxo-LTB4 + ATP + CoA  (cytosol)
   Genes: ACSL4 or ACSBG1 or ACSL3 or ACSBG2 or SLC27A2 or ACSL1 or ACSL6 or ACSL5

71. HMR_1150
   5-oxo-6-trans-LTB4 + H+ + NADPH <-> 6,7-dihydro-5-oxo-LTB4 + NADP+  (mitochondria)
   Genes: CYP3A43 or CYP2D6 or CYP3A5 or CYP2C18 or CYP2E1 or CYP2J2 or CYP19A1 or CYP1B1 or CYP2C9 or CYP2C8 or CYP1A1 or CYP1A2 or CYP4B1 or CYP2U1 or CYP3A4 or CYP3A7 or CYP2S1 or CYP4F11 or CYP4Z1 or CYP4F12 or CYP4X1 or CYP4F8 or CYP2B6 or CYP2F1 or CYP2A13 or CYP2A7 or CYP2A6

72. HMR_1154, EC 1.14.14.1
   6,7-dihydro-5-oxo-LTB4 + H+ + NADPH <-> 6,7-dihydro-LTB4 + NADP+  (mitochondria)
   Genes: CYP3A43 or CYP2D6 or CYP3A5 or CYP2C18 or CYP2E1 or CYP2J2 or CYP19A1 or CYP1B1 or CYP2C9 or CYP2C8 or CYP1A1 or CYP1A2 or CYP4B1 or CYP2U1 or CYP3A4 or CYP3A7 or CYP2S1 or CYP4F11 or CYP4Z1 or CYP4F12 or CYP4X1 or CYP4F8 or CYP2B6 or CYP2F1 or CYP2A13 or CYP2A7 or CYP2A6

73. HMR_1158, EC 6.2.1.3
   5-oxo-12(R)-hydroxy-eicosa-(8E,10E,14Z)-trienoyl-CoA + AMP + PPi <-> 6,7-dihydro-5-oxo-LTB4 + ATP + CoA  (mitochondria)
   Genes: ACSL4 or ACSBG1 or ACSL3 or ACSBG2 or SLC27A2 or ACSL1 or ACSL6 or ACSL5

74. HMR_1151
   5-oxo-6-trans-LTB4 + H+ + NADPH <-> 6,7-dihydro-5-oxo-LTB4 + NADP+  (endoplasmic reticulum)
   Genes: CYP3A43 or CYP2D6 or CYP3A5 or CYP2C18 or CYP2E1 or CYP2J2 or CYP19A1 or CYP1B1 or CYP2C9 or CYP2C8 or CYP1A1 or CYP1A2 or CYP4B1 or CYP2U1 or CYP3A4 or CYP3A7 or CYP2S1 or CYP4F11 or CYP4Z1 or CYP4F12 or CYP4X1 or CYP4F8 or CYP2B6 or CYP2F1 or CYP2A13 or CYP2A7 or CYP2A6

75. HMR_1155, EC 1.14.14.1
   6,7-dihydro-5-oxo-LTB4 + H+ + NADPH <-> 6,7-dihydro-LTB4 + NADP+  (endoplasmic reticulum)
   Genes: CYP3A43 or CYP2D6 or CYP3A5 or CYP2C18 or CYP2E1 or CYP2J2 or CYP19A1 or CYP1B1 or CYP2C9 or CYP2C8 or CYP1A1 or CYP1A2 or CYP4B1 or CYP2U1 or CYP3A4 or CYP3A7 or CYP2S1 or CYP4F11 or CYP4Z1 or CYP4F12 or CYP4X1 or CYP4F8 or CYP2B6 or CYP2F1 or CYP2A13 or CYP2A7 or CYP2A6

76. HMR_1159, EC 6.2.1.3
   5-oxo-12(R)-hydroxy-eicosa-(8E,10E,14Z)-trienoyl-CoA + AMP + PPi <-> 6,7-dihydro-5-oxo-LTB4 + ATP + CoA  (endoplasmic reticulum)
   Genes: ACSL4 or ACSBG1 or ACSL3 or ACSBG2 or SLC27A2 or ACSL1 or ACSL6 or ACSL5

77. HMR_1152
   5-oxo-6-trans-LTB4 + H+ + NADPH <-> 6,7-dihydro-5-oxo-LTB4 + NADP+  (peroxisome)
   Genes: CYP3A43 or CYP2D6 or CYP3A5 or CYP2C18 or CYP2E1 or CYP2J2 or CYP19A1 or CYP1B1 or CYP2C9 or CYP2C8 or CYP1A1 or CYP1A2 or CYP4B1 or CYP2U1 or CYP3A4 or CYP3A7 or CYP2S1 or CYP4F11 or CYP4Z1 or CYP4F12 or CYP4X1 or CYP4F8 or CYP2B6 or CYP2F1 or CYP2A13 or CYP2A7 or CYP2A6

78. HMR_1156, EC 1.14.14.1
   6,7-dihydro-5-oxo-LTB4 + H+ + NADPH <-> 6,7-dihydro-LTB4 + NADP+  (peroxisome)
   Genes: CYP3A43 or CYP2D6 or CYP3A5 or CYP2C18 or CYP2E1 or CYP2J2 or CYP19A1 or CYP1B1 or CYP2C9 or CYP2C8 or CYP1A1 or CYP1A2 or CYP4B1 or CYP2U1 or CYP3A4 or CYP3A7 or CYP2S1 or CYP4F11 or CYP4Z1 or CYP4F12 or CYP4X1 or CYP4F8 or CYP2B6 or CYP2F1 or CYP2A13 or CYP2A7 or CYP2A6

79. HMR_1160, EC 6.2.1.3
   5-oxo-12(R)-hydroxy-eicosa-(8E,10E,14Z)-trienoyl-CoA + AMP + PPi <-> 6,7-dihydro-5-oxo-LTB4 + ATP + CoA  (peroxisome)
   Genes: ACSL4 or ACSBG1 or ACSL3 or ACSBG2 or SLC27A2 or ACSL1 or ACSL6 or ACSL5

80. HMR_1161, EC 1.3.3.6
   5-oxo-12(R)-hydroxy-eicosa-(8E,10E,14Z)-trienoyl-CoA + O2 -> 5-oxo-12(R)-hydroxy-eicosa-(2E,8E,10E,14Z)-tetraenoyl-CoA + H2O2  (mitochondria)
   Genes: ACOX3 or ACOX1

81. HMR_1163, EC 4.2.1.17
   5-oxo-12(R)-hydroxy-eicosa-(2E,8E,10E,14Z)-tetraenoyl-CoA + H2O -> 3(S),12(R)-dihydroxy-5-oxo-eicosa-(8E,10E,14Z)-trienoyl-CoA  (mitochondria)
   Genes: HADHA or ECHS1

82. HMR_1165, EC 1.1.1.35, 1.1.1.211
   3(S),12(R)-dihydroxy-5-oxo-eicosa-(8E,10E,14Z)-trienoyl-CoA + NAD+ -> 3,5-dioxo-12(R)-hydroxy-eicosa-(8E,10E,14Z)-trienoyl-CoA + H+ + NADH  (mitochondria)
   Genes: HSD17B10 or HADHA or HADH

83. HMR_1167, EC 2.3.1.16, 1.1.1.211
   3,5-dioxo-12(R)-hydroxy-eicosa-(8E,10E,14Z)-trienoyl-CoA + CoA -> 3-oxo-10(R)-hydroxy-octadeca-(6E,8E,12Z)-trienoyl-CoA + acetyl-CoA  (mitochondria)
   Genes: HADHA or HADHB or ACAA2

84. HMR_1170, EC 3.1.2.2
   3-oxo-10(R)-hydroxy-octadeca-(6E,8E,12Z)-trienoyl-CoA + H2O -> 3-oxo-10(R)-hydroxy-octadeca-(6E,8E,12Z)-trienoate + CoA  (mitochondria)
   Genes: ACOT7 or ACOT2 or BAAT or ACOT4 or ACOT1 or ACOT6

85. HMR_1186
   5-oxo-(6E)-12-epi-LTB4 <-> 5-oxo-12-HETE  (cytosol)

86. HMR_1190, EC 1.1.1.184
   5-oxo-(6E)-12-epi-LTB4 + H+ + NADPH <-> 6-trans-12-epi-LTB4 + NADP+  (cytosol)
   Genes: DHRS4 or CBR1 or CBR3

87. HMR_1191, EC 1.1.1.184
   5-oxo-(6E)-12-epi-LTB4 + H+ + NADPH <-> 6-trans-12-epi-LTB4 + NADP+  (mitochondria)
   Genes: DHRS4 or CBR1 or CBR3

88. HMR_1192, EC 1.1.1.184
   5-oxo-(6E)-12-epi-LTB4 + H+ + NADPH <-> 6-trans-12-epi-LTB4 + NADP+  (peroxisome)
   Genes: DHRS4 or CBR1 or CBR3

89. HMR_1193, EC 1.14.14.1
   5-oxo-(6E)-12-epi-LTB4 + H+ + NADPH <-> 6,7-dihydro-5-oxo-12-epi-LTB4 + NADP+  (cytosol)
   Genes: CYP3A43 or CYP2D6 or CYP3A5 or CYP2C18 or CYP2E1 or CYP2J2 or CYP19A1 or CYP1B1 or CYP2C9 or CYP2C8 or CYP1A1 or CYP1A2 or CYP4B1 or CYP2U1 or CYP3A4 or CYP3A7 or CYP2S1 or CYP4F11 or CYP4Z1 or CYP4F12 or CYP4X1 or CYP4F8 or CYP2B6 or CYP2F1 or CYP2A13 or CYP2A7 or CYP2A6

90. HMR_1200, EC 6.2.1.3
   5-oxo-12(S)-hydroxy-eicosa-(8E,10E,14Z)-trienoyl-CoA + AMP + PPi <-> 6,7-dihydro-5-oxo-12-epi-LTB4 + ATP + CoA  (cytosol)
   Genes: ACSL4 or ACSBG1 or ACSL3 or ACSBG2 or SLC27A2 or ACSL1 or ACSL6 or ACSL5

91. HMR_1194, EC 1.14.14.1
   5-oxo-(6E)-12-epi-LTB4 + H+ + NADPH <-> 6,7-dihydro-5-oxo-12-epi-LTB4 + NADP+  (mitochondria)
   Genes: CYP3A43 or CYP2D6 or CYP3A5 or CYP2C18 or CYP2E1 or CYP2J2 or CYP19A1 or CYP1B1 or CYP2C9 or CYP2C8 or CYP1A1 or CYP1A2 or CYP4B1 or CYP2U1 or CYP3A4 or CYP3A7 or CYP2S1 or CYP4F11 or CYP4Z1 or CYP4F12 or CYP4X1 or CYP4F8 or CYP2B6 or CYP2F1 or CYP2A13 or CYP2A7 or CYP2A6

92. HMR_1201, EC 6.2.1.3
   5-oxo-12(S)-hydroxy-eicosa-(8E,10E,14Z)-trienoyl-CoA + AMP + PPi <-> 6,7-dihydro-5-oxo-12-epi-LTB4 + ATP + CoA  (mitochondria)
   Genes: ACSL4 or ACSBG1 or ACSL3 or ACSBG2 or SLC27A2 or ACSL1 or ACSL6 or ACSL5

93. HMR_1195, EC 1.14.14.1
   5-oxo-(6E)-12-epi-LTB4 + H+ + NADPH <-> 6,7-dihydro-5-oxo-12-epi-LTB4 + NADP+  (endoplasmic reticulum)
   Genes: CYP3A43 or CYP2D6 or CYP3A5 or CYP2C18 or CYP2E1 or CYP2J2 or CYP19A1 or CYP1B1 or CYP2C9 or CYP2C8 or CYP1A1 or CYP1A2 or CYP4B1 or CYP2U1 or CYP3A4 or CYP3A7 or CYP2S1 or CYP4F11 or CYP4Z1 or CYP4F12 or CYP4X1 or CYP4F8 or CYP2B6 or CYP2F1 or CYP2A13 or CYP2A7 or CYP2A6

94. HMR_1202, EC 6.2.1.3
   5-oxo-12(S)-hydroxy-eicosa-(8E,10E,14Z)-trienoyl-CoA + AMP + PPi <-> 6,7-dihydro-5-oxo-12-epi-LTB4 + ATP + CoA  (endoplasmic reticulum)
   Genes: ACSL4 or ACSBG1 or ACSL3 or ACSBG2 or SLC27A2 or ACSL1 or ACSL6 or ACSL5

95. HMR_1196, EC 1.14.14.1
   5-oxo-(6E)-12-epi-LTB4 + H+ + NADPH <-> 6,7-dihydro-5-oxo-12-epi-LTB4 + NADP+  (peroxisome)
   Genes: CYP3A43 or CYP2D6 or CYP3A5 or CYP2C18 or CYP2E1 or CYP2J2 or CYP19A1 or CYP1B1 or CYP2C9 or CYP2C8 or CYP1A1 or CYP1A2 or CYP4B1 or CYP2U1 or CYP3A4 or CYP3A7 or CYP2S1 or CYP4F11 or CYP4Z1 or CYP4F12 or CYP4X1 or CYP4F8 or CYP2B6 or CYP2F1 or CYP2A13 or CYP2A7 or CYP2A6

96. HMR_1203, EC 6.2.1.3
   5-oxo-12(S)-hydroxy-eicosa-(8E,10E,14Z)-trienoyl-CoA + AMP + PPi <-> 6,7-dihydro-5-oxo-12-epi-LTB4 + ATP + CoA  (peroxisome)
   Genes: ACSL4 or ACSBG1 or ACSL3 or ACSBG2 or SLC27A2 or ACSL1 or ACSL6 or ACSL5

97. HMR_1204, EC 1.3.3.6
   5-oxo-12(S)-hydroxy-eicosa-(8E,10E,14Z)-trienoyl-CoA + O2 -> 5-oxo-12(S)-hydroxy-eicosa-(2E,8E,10E,14Z)-tetraenoyl-CoA + H2O2  (mitochondria)
   Genes: ACOX3 or ACOX1

98. HMR_1206, EC 4.2.1.17
   5-oxo-12(S)-hydroxy-eicosa-(2E,8E,10E,14Z)-tetraenoyl-CoA + H2O -> 3(S),12(S)-dihydroxy-5-oxo-eicosa-(8E,10E,14Z)-trienoyl-CoA  (mitochondria)
   Genes: HADHA or ECHS1

99. HMR_1208, EC 1.1.1.35, 1.1.1.211
   3(S),12(S)-dihydroxy-5-oxo-eicosa-(8E,10E,14Z)-trienoyl-CoA + NAD+ -> 3,5-dioxo-12(S)-hydroxy-eicosa-(8E,10E,14Z)-trienoyl-CoA + H+ + NADH  (mitochondria)
   Genes: HSD17B10 or HADHA or HADH

100. HMR_1210, EC 2.3.1.16, 1.1.1.211
   3,5-dioxo-12(S)-hydroxy-eicosa-(8E,10E,14Z)-trienoyl-CoA + CoA -> 3-oxo-10(S)-hydroxy-octadeca-(6E,8E,12Z)-trienoyl-CoA + acetyl-CoA  (mitochondria)
   Genes: HADHA or HADHB or ACAA2

101. HMR_1212, EC 3.1.2.2
   3-oxo-10(S)-hydroxy-octadeca-(6E,8E,12Z)-trienoyl-CoA + H2O -> 3-oxo-10(S)-hydroxy-octadeca-(6E,8E,12Z)-trienoate + CoA  (mitochondria)
   Genes: ACOT7 or ACOT2 or BAAT or ACOT4 or ACOT1 or ACOT6

102. HMR_1245, EC 1.1.1.184
   20-COOH-10,11-dihydro-LTB4 + NADP+ -> 20-COOH-LTB4 + H+ + NADPH  (mitochondria)
   Genes: DHRS4 or CBR1 or CBR3

103. HMR_1249, EC 6.2.1.3
   20-COOH-LTB4 + ATP + CoA <-> 20-CoA-20-oxo-LTB4 + AMP + PPi  (mitochondria)
   Genes: ACSL4 or ACSBG1 or ACSL3 or ACSBG2 or SLC27A2 or ACSL1 or ACSL6 or ACSL5

104. HMR_1253, EC 1.3.3.6
   20-CoA-20-oxo-LTB4 + O2 -> (18E)-20-oxo-20-CoA-LTB4 + H2O2  (mitochondria)
   Genes: ACOX3 or ACOX1

105. HMR_1255, EC 4.2.1.17
   (18E)-20-oxo-20-CoA-LTB4 + H2O -> 20-CoA-20-oxo-18r-hydroxy-LTB4  (mitochondria)
   Genes: HADHA or ECHS1

106. HMR_1257, EC 1.1.1.35, 1.1.1.211
   20-CoA-20-oxo-18r-hydroxy-LTB4 + NAD+ -> 18,20-dioxo-20-CoA-LTB4 + H+ + NADH  (mitochondria)
   Genes: HSD17B10 or HADHA or HADH

107. HMR_1259, EC 2.3.1.16, 1.1.1.211
   18,20-dioxo-20-CoA-LTB4 + CoA -> 18-CoA-18-oxo-dinor-LTB4 + acetyl-CoA  (mitochondria)
   Genes: HADHA or HADHB or ACAA2

108. HMR_1261, EC 3.1.2.2
   18-CoA-18-oxo-dinor-LTB4 + H2O -> CoA + omega-carboxy-trinor-LTB4  (mitochondria)
   Genes: ACOT7 or ACOT2 or BAAT or ACOT4 or ACOT1 or ACOT6

109. HMR_1246, EC 1.1.1.184
   20-COOH-10,11-dihydro-LTB4 + NADP+ -> 20-COOH-LTB4 + H+ + NADPH  (peroxisome)
   Genes: DHRS4 or CBR1 or CBR3

110. HMR_1251, EC 6.2.1.3
   20-COOH-LTB4 + ATP + CoA <-> 20-CoA-20-oxo-LTB4 + AMP + PPi  (peroxisome)
   Genes: ACSL4 or ACSBG1 or ACSL3 or ACSBG2 or SLC27A2 or ACSL1 or ACSL6 or ACSL5

111. HMR_1254, EC 1.3.3.6
   20-CoA-20-oxo-LTB4 + O2 -> (18E)-20-oxo-20-CoA-LTB4 + H2O2  (peroxisome)
   Genes: ACOX3 or ACOX1

112. HMR_1256, EC 4.2.1.17
   (18E)-20-oxo-20-CoA-LTB4 + H2O -> 20-CoA-20-oxo-18r-hydroxy-LTB4  (peroxisome)
   Genes: EHHADH

113. HMR_1258, EC 1.1.1.35, 1.1.1.211
   20-CoA-20-oxo-18r-hydroxy-LTB4 + NAD+ -> 18,20-dioxo-20-CoA-LTB4 + H+ + NADH  (peroxisome)
   Genes: EHHADH or HSD17B4

114. HMR_1260, EC 2.3.1.16
   18,20-dioxo-20-CoA-LTB4 + CoA -> 18-CoA-18-oxo-dinor-LTB4 + acetyl-CoA  (peroxisome)
   Genes: ACAA1 or MYO5B

115. HMR_1262, EC 3.1.2.2
   18-CoA-18-oxo-dinor-LTB4 + H2O -> CoA + omega-carboxy-trinor-LTB4  (peroxisome)
   Genes: ACOT7 or ACOT2 or BAAT or ACOT4 or ACOT1 or ACOT6

116. HMR_1250, EC 6.2.1.3
   20-COOH-LTB4 + ATP + CoA <-> 20-CoA-20-oxo-LTB4 + AMP + PPi  (endoplasmic reticulum)
   Genes: ACSL4 or ACSBG1 or ACSL3 or ACSBG2 or SLC27A2 or ACSL1 or ACSL6 or ACSL5

117. HMR_1265, EC 6.2.1.3
   10,11-dihydro-LTB4-CoA + AMP + PPi <-> 10,11-dihydro-LTB4 + ATP + CoA  (endoplasmic reticulum)
   Genes: ACSL4 or ACSBG1 or ACSL3 or ACSBG2 or SLC27A2 or ACSL1 or ACSL6 or ACSL5

118. HMR_1235, EC 1.14.13.30
   10,11-dihydro-LTB4 + H+ + NADPH + O2 -> 20-OH-10,11-dihydro-LTB4 + H2O + NADP+  (endoplasmic reticulum)
   Genes: CYP4F11 or CYP4F22 or CYP4F2 or CYP4F8 or CYP4F3

119. HMR_1237, EC 1.14.13.30
   20-OH-10,11-dihydro-LTB4 + H+ + NADPH + O2 -> 10,11-dihydro-20-dihydroxy-LTB4 + H2O + NADP+  (endoplasmic reticulum)
   Genes: CYP4F11 or CYP4F22 or CYP4F2 or CYP4F8 or CYP4F3

120. HMR_1239, EC 1.14.13.30
   10,11-dihydro-20-dihydroxy-LTB4 + H+ + NADPH + O2 -> 10,11-dihydro-20-trihydroxy-LTB4 + H2O + NADP+  (endoplasmic reticulum)
   Genes: CYP4F11 or CYP4F22 or CYP4F2 or CYP4F8 or CYP4F3

121. HMR_1270, EC 1.3.3.6
   10,11-dihydro-LTB4-CoA + O2 -> 5(S),12(R)-dihydroxy-eicosa-2,8-trans-6,14-cis-tetraenoyl-CoA + H2O2  (mitochondria)
   Genes: ACOX3 or ACOX1

122. HMR_1272, EC 4.2.1.17
   5(S),12(R)-dihydroxy-eicosa-2,8-trans-6,14-cis-tetraenoyl-CoA + H2O -> 3(S),5(S),12(R)-trihydroxy-eicosa-8-trans-6,14-cis-trienoyl-CoA  (mitochondria)
   Genes: HADHA or ECHS1

123. HMR_1274, EC 1.1.1.35, 1.1.1.211
   3(S),5(S),12(R)-trihydroxy-eicosa-8-trans-6,14-cis-trienoyl-CoA + NAD+ -> 3-oxo-5(S),12(R)-dihydroxy-eicosa-8-trans-6,14-cis-trienoyl-CoA + H+ + NADH  (mitochondria)
   Genes: HSD17B10 or HADHA or HADH

124. HMR_1276, EC 2.3.1.16, 1.1.1.211
   3-oxo-5(S),12(R)-dihydroxy-eicosa-8-trans-6,14-cis-trienoyl-CoA + CoA -> 3(S),10(R)-OH-octadeca-6-trans-4,12-cis-trienoyl-CoA + acetyl-CoA  (mitochondria)
   Genes: HADHA or HADHB or ACAA2

125. HMR_1278, EC 3.1.2.2
   3(S),10(R)-OH-octadeca-6-trans-4,12-cis-trienoyl-CoA + H2O -> 3(S),10(R)-OH-octadeca-6-trans-4,12-cis-trienoate + CoA  (mitochondria)
   Genes: ACOT7 or ACOT2 or BAAT or ACOT4 or ACOT1 or ACOT6

126. HMR_1271, EC 1.3.3.6
   10,11-dihydro-LTB4-CoA + O2 -> 5(S),12(R)-dihydroxy-eicosa-2,8-trans-6,14-cis-tetraenoyl-CoA + H2O2  (peroxisome)
   Genes: ACOX3 or ACOX1

127. HMR_1273, EC 4.2.1.17
   5(S),12(R)-dihydroxy-eicosa-2,8-trans-6,14-cis-tetraenoyl-CoA + H2O -> 3(S),5(S),12(R)-trihydroxy-eicosa-8-trans-6,14-cis-trienoyl-CoA  (peroxisome)
   Genes: EHHADH

128. HMR_1275, EC 1.1.1.35, 1.1.1.211
   3(S),5(S),12(R)-trihydroxy-eicosa-8-trans-6,14-cis-trienoyl-CoA + NAD+ -> 3-oxo-5(S),12(R)-dihydroxy-eicosa-8-trans-6,14-cis-trienoyl-CoA + H+ + NADH  (peroxisome)
   Genes: EHHADH or HSD17B4

129. HMR_1277, EC 2.3.1.16
   3-oxo-5(S),12(R)-dihydroxy-eicosa-8-trans-6,14-cis-trienoyl-CoA + CoA -> 3(S),10(R)-OH-octadeca-6-trans-4,12-cis-trienoyl-CoA + acetyl-CoA  (peroxisome)
   Genes: ACAA1 or MYO5B

130. HMR_1279, EC 3.1.2.2
   3(S),10(R)-OH-octadeca-6-trans-4,12-cis-trienoyl-CoA + H2O -> 3(S),10(R)-OH-octadeca-6-trans-4,12-cis-trienoate + CoA  (peroxisome)
   Genes: ACOT7 or ACOT2 or BAAT or ACOT4 or ACOT1 or ACOT6

131. HMR_1287, EC 1.14.13.34
   H+ + leukotriene E4 + NADPH + O2 -> 20-hydroxy-LTE4 + H2O + NADP+  (peroxisome)

132. HMR_1288, EC 1.1.1.1
   20-hydroxy-LTE4 + NAD+ -> 20-oxo-LTE4 + H+ + NADH  (peroxisome)
   Genes: ADHFE1 or ADH6 or ADH1A or ADH7 or ADH1B or ADH5 or ADH4 or ADH1C

133. HMR_1289, EC 1.2.1.3
   20-oxo-LTE4 + H2O + NAD+ -> 20-COOH-LTE4 + H+ + NADH  (peroxisome)
   Genes: ALDH3A2 or ALDH2 or ALDH1B1 or ALDH9A1 or ALDH7A1

134. HMR_1290, EC 6.2.1.3
   20-COOH-LTE4-CoA + AMP + PPi <-> 20-COOH-LTE4 + ATP + CoA  (peroxisome)
   Genes: ACSL4 or ACSBG1 or ACSL3 or ACSBG2 or SLC27A2 or ACSL1 or ACSL6 or ACSL5

135. HMR_1291, EC 1.3.3.6
   20-COOH-LTE4-CoA + O2 -> (18E)-20-oxo-20-CoA-LTE4 + H2O2  (peroxisome)
   Genes: ACOX3 or ACOX1

136. HMR_1292, EC 4.2.1.17
   (18E)-20-oxo-20-CoA-LTE4 + H2O -> 18(R)-hydroxy-20-oxo-20-CoA-LTE4  (peroxisome)
   Genes: EHHADH

137. HMR_1293, EC 1.1.1.35, 1.1.1.211
   18(R)-hydroxy-20-oxo-20-CoA-LTE4 + NAD+ -> 20-COOH-18-oxo-LTE4-CoA + H+ + NADH  (peroxisome)
   Genes: EHHADH or HSD17B4

138. HMR_1294, EC 2.3.1.16
   20-COOH-18-oxo-LTE4-CoA + CoA -> acetyl-CoA + omega-COOH-dinor-LTE4-CoA  (peroxisome)
   Genes: ACAA1 or MYO5B

139. HMR_1295, EC 3.1.2.2
   18-COOH-LTE4 + CoA <-> H2O + omega-COOH-dinor-LTE4-CoA  (peroxisome)
   Genes: ACOT7 or ACOT2 or BAAT or ACOT4 or ACOT1 or ACOT6

140. HMR_1296, EC 1.3.3.6
   O2 + omega-COOH-dinor-LTE4-CoA -> 18-COOH-(16E)-dinor-LTE5-CoA + 7 H+  (peroxisome)
   Genes: ACOX3 or ACOX1

141. HMR_1297, EC 1.3.1.34
   18-COOH-(15E)-dinor-LTE4-CoA + NADP+ <-> 18-COOH-(16E)-dinor-LTE5-CoA + 6 H+ + NADPH  (peroxisome)
   Genes: DECR1 or DECR2

142. HMR_1298, EC 5.3.3.8
   16e-18-oxo-18-CoA-dinor-LTE4 <-> 18-COOH-(15E)-dinor-LTE4-CoA  (peroxisome)
   Genes: EHHADH or ECI1 or ECI2

143. HMR_1299, EC 4.2.1.17
   16e-18-oxo-18-CoA-dinor-LTE4 + H2O -> 16(S)-hydroxy-18-oxo-18-CoA-LTE4  (peroxisome)
   Genes: EHHADH

144. HMR_1300, EC 1.1.1.35, 1.1.1.211
   16(S)-hydroxy-18-oxo-18-CoA-LTE4 + NAD+ -> 16,18-oxo-18-CoA-dinor-LTE4 + H+ + NADH  (peroxisome)
   Genes: EHHADH or HSD17B4

145. HMR_1301, EC 2.3.1.16
   16e-18-oxo-18-CoA-dinor-LTE4 + CoA -> acetyl-CoA + 5 H+ + omega-COOH-tetranor-LTE3-CoA  (peroxisome)
   Genes: ACAA1 or MYO5B

146. HMR_1303, EC 1.3.3.6
   5 H+ + O2 + omega-COOH-tetranor-LTE3-CoA -> (13E)-tetranor-16-oxo-16-CoA-LTE4 + H2O2  (peroxisome)
   Genes: ACOX3 or ACOX1

147. HMR_1304, EC 3.1.2.2
   (13E)-tetranor-16-oxo-16-CoA-LTE4 + H2O -> (13E)-tetranor-16-carboxy-LTE4 + CoA  (peroxisome)
   Genes: ACOT7 or ACOT2 or BAAT or ACOT4 or ACOT1 or ACOT6

Subsystem: Leukotriene metabolism